# Cardiolipin Biosynthesis CL(i-13:0/i-13:0/18:2(9Z,11Z)/i-14:0) (SMP0057214, PW058135)

Organism: Homo sapiens
Category: Disease

## Reactions
1. NADH + Dihydroxyacetone phosphate + Hydrogen Ion => NAD + Glycerol 3-phosphate; catalyst: Glycerol-3-phosphate dehydrogenase [NAD(+)], cytoplasmic (GPD1)
2. Isotridecanoyl-CoA + Glycerol 3-phosphate => Coenzyme A + LPA(i-13:0/0:0); catalyst: Glycerol-3-phosphate acyltransferase 1, mitochondrial (GPAM)
3. LPA(i-13:0/0:0) + Isotridecanoyl-CoA => Coenzyme A + PA(i-13:0/i-13:0); catalyst: 1-acyl-sn-glycerol-3-phosphate acyltransferase epsilon (AGPAT5)
4. Cytidine triphosphate + PA(i-13:0/i-13:0) => CDP-DG(i-13:0/i-13:0) + Pyrophosphate; catalyst: Phosphatidate cytidylyltransferase 2 (CDS2); EC 2.7.7.41
5. CDP-DG(i-13:0/i-13:0) + Glycerol 3-phosphate => Cytidine monophosphate + PGP(i-13:0/i-13:0); catalyst: CDP-diacylglycerol--glycerol-3-phosphate 3-phosphatidyltransferase, mitochondrial (PGS1); EC 2.7.8.5
6. Water + PGP(i-13:0/i-13:0) => Phosphate + PG(i-13:0/i-13:0); catalyst: Phosphatidylglycerophosphatase and protein-tyrosine phosphatase 1 (PTPMT1)
7. CDP-DG(18:2(9Z,11Z)/i-14:0) + PG(i-13:0/i-13:0) => Cytidine monophosphate + CL(i-13:0/i-13:0/18:2(9Z,11Z)/i-14:0); catalyst: Cardiolipin synthase (CRLS1)

## Linked pathways
Glycolysis via Dihydroxyacetone phosphate

## Proteins
Phosphatidate cytidylyltransferase 2 (CDS2, O95674); Cardiolipin synthase (CRLS1, Q9UJA2); CDP-diacylglycerol--glycerol-3-phosphate 3-phosphatidyltransferase, mitochondrial (PGS1, Q32NB8); Glycerol-3-phosphate acyltransferase 1, mitochondrial (GPAM, Q9HCL2); Glycerol-3-phosphate dehydrogenase [NAD(+)], cytoplasmic (GPD1, P21695); Phosphatidylglycerophosphatase and protein-tyrosine phosphatase 1 (PTPMT1, Q8WUK0); 1-acyl-sn-glycerol-3-phosphate acyltransferase epsilon (AGPAT5, Q9NUQ2)

## Metabolites
CDP-DG(18:2(9Z,11Z)/i-14:0); CDP-DG(i-13:0/i-13:0); CL(i-13:0/i-13:0/18:2(9Z,11Z)/i-14:0); Coenzyme A; Cytidine monophosphate; Cytidine triphosphate; Dihydroxyacetone phosphate; Glycerol 3-phosphate; Hydrogen Ion; Isotridecanoyl-CoA; LPA(i-13:0/0:0); NAD; NADH; PA(i-13:0/i-13:0); PG(i-13:0/i-13:0); PGP(i-13:0/i-13:0); Phosphate; Pyrophosphate; Water

## Summary
Cardiolipin (CL) is an important component of the inner mitochondrial membrane where it constitutes about 20% of the total lipid composition. It is essential for the optimal function of numerous enzymes that are involved in mitochondrial energy metabolism. (Wikipedia) Cardiolipin biosynthesis occurs mainly in the mitochondria, but there also exists an alternative synthesis route for CDP-diacylglycerol that takes place in the endoplasmic reticulum. This second route may supplement this pathway. All membrane-localized enzymes are coloured dark green in the image. First, dihydroxyacetone phosphate (or glycerone phosphate) from glycolysis is used by the cytosolic enzyme glycerol-3-phosphate dehydrogenase [NAD(+)] to synthesize sn-glycerol 3-phosphate. Second, the mitochondrial outer membrane enzyme glycerol-3-phosphate acyltransferase esterifies an acyl-group to the sn-1 position of sn-glycerol 3-phosphate to form 1-acyl-sn-glycerol 3-phosphate (lysophosphatidic acid or LPA). Third, the enzyme 1-acyl-sn-glycerol-3-phosphate acyltransferase converts LPA into phosphatidic acid (PA or 1,2-diacyl-sn-glycerol 3-phosphate) by esterifying an acyl-group to the sn-2 position of the glycerol backbone. PA is then transferred to the inner mitochondrial membrane to continue cardiolipin synthesis. Fourth, magnesium-dependent phosphatidate cytidylyltransferase catalyzes the conversion of PA into CDP-diacylglycerol. Fifth, CDP-diacylglycerol--glycerol-3-phosphate 3-phosphatidyltransferase synthesizes phosphatidylglycerophosphate (PGP). Sixth, phosphatidylglycerophosphatase and protein-tyrosine phosphatase dephosphorylates PGP to form phosphatidylglycerol (PG). Last, cardiolipin synthase catalyzes the synthesis of cardiolipin by transferring a phosphatidyl group from a second CDP-diacylglycerol to PG. It requires a divalent metal cation cofactor. Newly synthesized cardiolipins undergo remodeling, a process carried out by the enzyme tafazzin. A mutated tafazzin gene disrupts this post-synthetic remodeling and causes Barth syndrome (BTHS), an X-linked human disease (PMID: 16973164). BTHS patients seem to lack acyl specificity and consequently, many potential cardiolipin species can exist (PMID: 16226238).

## References
PMID 16678169, PMID 21173190, PMID 22409430, PMID 18238778, PMID 16460752, PMID 24549054, PMID 7772607, PMID 14702039, PMID 17974005